One subsystem of 1682.258 (emmamglass/ProbioticsAndWomensHealth), a genome-scale metabolic model of Bifidobacterium longum subsp. infantis: 5 reactions and 1 gene.
The model file names no subsystems; reactions are grouped by the subsystem or pathway that their identifiers have in BiGG, VMH, KEGG or MetaCyc, so a group may be only a fragment of its pathway.
Gene identifiers with a prefix, such as mros:EHO51_05530, appear to be sequence matches in KEGG and can belong to other species.

1. S-Adenosyl-L-Methionine:Demethylspheroidene O-Methyltransferase, EC 2.1.1.-, 2.1.1.210
   3,4-Dehydrorhodopin + S-Adenosyl-L-methionine <-> Anhydrorhodovibrin + S-Adenosyl-homocysteine + H+  (cytosol)
   Genes: mros:EHO51_05530

2. S-Adenosyl-L-Methionine:Demethylspheroidene O-Methyltransferase, EC 2.1.1.-, 2.1.1.210
   Hydroxyspirilloxanthin + S-Adenosyl-L-methionine <-> Spirilloxanthin + S-Adenosyl-homocysteine + H+  (cytosol)
   Genes: mros:EHO51_05530

3. S-Adenosyl-L-Methionine:Demethylspheroidene O-Methyltransferase, EC 2.1.1.210
   Rhodopin + S-Adenosyl-L-methionine <-> 3,4-Dihydroanhydrorhodovibrin + S-Adenosyl-homocysteine + H+  (cytosol)
   Genes: mros:EHO51_05530

4. S-Adenosyl-L-Methionine:Demethylspheroidene O-Methyltransferase, EC 2.1.1.210
   3',4'-Dihydrorhodovibrin + S-Adenosyl-L-methionine <-> 3,4,3',4'-Tetrahydrospirilloxanthin + S-Adenosyl-homocysteine + H+  (cytosol)
   Genes: mros:EHO51_05530

5. S-Adenosyl-L-Methionine:Demethylspheroidene O-Methyltransferase, EC 2.1.1.210
   Demethylspheroidene + S-Adenosyl-L-methionine <-> Spheroidene + S-Adenosyl-homocysteine + H+  (cytosol)
   Genes: mros:EHO51_05530

Subsystem: Carotenoid biosynthesis